One subsystem of phaeogem Ectocarpus sp2 MALE, a genome-scale metabolic model of Ectocarpus: 3 reactions and 9 genes.

1. ATP:D-fructose 6-phosphotransferase
   β-D-fructofuranose + ATP → H+ + β-D-fructofuranose 6-phosphate + ADP  (cytosol)
   Genes: (Ecto_sp2_M_contig6449_13345_1) or (Ecto_sp2_M_contig932_16252_1) or (Ecto_sp2_M_contig10215_195_1)

2. beta-D-Glucose 6-phosphate ketol-isomerase
   α-D-glucose 6-phosphate ⇌ β-D-fructofuranose 6-phosphate  (cytosol)
   Genes: (Ecto_sp2_M_contig8525_15536_1) or (Ecto_sp2_M_contig5460_12044_1)

3. ATP:D-glucose 6-phosphotransferase
   D-glucopyranose + ATP → D-glucopyranose 6-phosphate + ADP + H+  (cytosol)
   Genes: (Ecto_sp2_M_contig4908_11258_1) or (Ecto_sp2_M_contig2671_7387_1) or (Ecto_sp2_M_contig932_16252_1) or (Ecto_sp2_M_contig1446_3087_1) or (Ecto_sp2_M_contig8246_15231_1) or (Ecto_sp2_M_contig6449_13345_1) or (Ecto_sp2_M_contig2671_7387_1 and Ecto_sp2_M_contig4908_11258_1)

Subsystem: sucrose degradation III (sucrose invertase)